Fatty Acid Biosynthesis (SMP0425896)

Organism: Escherichia coli (strain SE11)
Category: Metabolite Pathway / Metabolic
Propagated by homology from SMP0000919

Description
The fatty acid biosynthesis starts from acetyl-CoA reacting either with a holo-[acp] through a 3-oxoacyl-[acp] synthase 3 resulting in an acetyl-[acp] or react with hydrogen carbonate through an ATP driven acetyl-CoA carboxylase resulting in a malonyl-CoA. Malonyl-CoA reacts with a holo-acp] through a malonyl-CoA-ACP transacylase resulting in a malonyl-[acp]. This compound can react with a KASI protein resulting in an acetyl-[acp]. A malonyl-[acp] can also react with an acetyl-[acp] through KASI and KASII or with acetyl-CoA through a beta-ketoacyl-ACP synthase to produce an acetoacetyl-[acp]. An acetoacetyl-[acp] is also known as a 3-oxoacyl-[acp]. A 3-oxoacyl-[acp] is reduced through a NDPH mediated 3-oxoacyl-[acp] reductase resulting in a (3R)-3-hydroxyacyl-[acp] (R3 hydroxydecanoyl-[acp]) which can either join the fatty acid metabolism, be dehydrated by an 3R-hydroxymyristoyl-[acp] dehydratase to produce a trans-2-enoyl-[acp] or be dehydrated by a hydroxydecanoyl-[acp] to produce a trans-delta2 decenoyl-[acp]. Trans-2-enoyl-[acp] is reduced by a NADH driven enoyl-[acp] reductase resulting in a 2,3,4-saturated fatty acyl-[acp]. This product then reacts with malonyl-[acp] through KASI and KASII resulting in a holo-acyl carrier protein and a 3- oxoacyl-[acp]. Trans-delta2 decenoyl-[acp] reacts with a 3-hydroxydecanoyl-[acp] dehydrase producing a cis-delta 3-decenoyl-ACP. This product then reacts with KASI to produce a 3-oxo-cis-delta5-dodecenoyl-[acp], which in turn is reduced by a NADPH driven 3-oxoacyl-[acp] resulting in a 3R-hydroxy cis delta5-dodecenoyl-acp. This product is dehydrated by a (3R)-hydroxymyristoyl-[acp] dehydratase resulting in a trans-delta 3- cis-delta 5-dodecenoyl-[acp] which in turn is reduced by a NADH driven enoyl-[acp] reductase resulting in a cis-delta5-dodecenoyl-acp which becomes a metabolite of fatty acid metabolism